Cardiolipin Biosynthesis CL(18:2(9Z,12Z)/20:4(5Z,8Z,11Z,14Z)/20:4(5Z,8Z,11Z,14Z)/18:1(8Z)) (SMP0658261)

Organism: Rattus norvegicus
Category: Metabolite Pathway / Metabolic

Summary:
Cardiolipin (CL) is an important component of the inner mitochondrial membrane where it constitutes about 20% of the total lipid composition. It is essential for the optimal function of numerous enzymes that are involved in mitochondrial energy metabolism (Wikipedia). Cardiolipin biosynthesis occurs mainly in the mitochondria, but there also exists an alternative synthesis route for CDP-diacylglycerol that takes place in the endoplasmic reticulum. This second route may supplement this pathway. All membrane-localized enzymes are coloured dark green in the image. First, dihydroxyacetone phosphate (or glycerone phosphate) from glycolysis is used by the cytosolic enzyme glycerol-3-phosphate dehydrogenase [NAD(+)] to synthesize sn-glycerol 3-phosphate. Second, the mitochondrial outer membrane enzyme glycerol-3-phosphate acyltransferase esterifies an acyl-group to the sn-1 position of sn-glycerol 3-phosphate to form 1-acyl-sn-glycerol 3-phosphate (lysophosphatidic acid or LPA). Third, the enzyme 1-acyl-sn-glycerol-3-phosphate acyltransferase converts LPA into phosphatidic acid (PA or 1,2-diacyl-sn-glycerol 3-phosphate) by esterifying an acyl-group to the sn-2 position of the glycerol backbone. PA is then transferred to the inner mitochondrial membrane to continue cardiolipin synthesis. Fourth, magnesium-dependent phosphatidate cytidylyltransferase catalyzes the conversion of PA into CDP-diacylglycerol. Fifth, CDP-diacylglycerol--glycerol-3-phosphate 3-phosphatidyltransferase synthesizes phosphatidylglycerophosphate (PGP). Sixth, phosphatidylglycerophosphatase and protein-tyrosine phosphatase dephosphorylates PGP to form phosphatidylglycerol (PG). Last, cardiolipin synthase catalyzes the synthesis of cardiolipin by transferring a phosphatidyl group from a second CDP-diacylglycerol to PG. It requires a divalent metal cation cofactor.

References:
PMID 15057822, PMID 22673903, PMID 15489334, PMID 15632090